Complex Alcohol Metabolism in Saccharomyces cerevisiae S288C
Subsystem of Results_151012_ethanol_0.25_iMM904_NADcorrected_1127_FTHFLm (tlawrence3/Tasmanian-Devil), a genome-scale metabolic model of Saccharomyces cerevisiae S288C. It holds 13 reactions and 11 genes.
The model file names no subsystems; reactions are grouped by the subsystem or pathway that their identifiers have in BiGG, VMH, KEGG or MetaCyc, so a group may be only a fragment of its pathway.

1. 3 Methyl 2 oxobutanoate decarboxylase, EC 4.1.1.72
   3 Methyl 2 oxobutanoate + H → 2_methylpropanal + CO2  (cytosol)
   Genes: PDC5 or PDC1 or (PDC6 and PDC6)

2. Aldehyde dehydrogenase  isobutyl alcohol  NAD, EC 1.1.1.1
   2_methylpropanal + H + Nicotinamide adenine dinucleotide reduced → isobutyl_alcohol + NAD+  (cytosol)
   Genes: ADH4 or ADH5 or SFA1 or ADH1 or ADH2

3. 3 Methyl 2 oxopentanoate decarboxylase, EC 4.1.1.72
   S 3 Methyl 2 oxopentanoate + H → 2_methylbutyraldehyde + CO2  (cytosol)
   Genes: PDC1 or THI3 or PDC5 or PDC6 or ARO10

4. Aldehyde dehydrogenase  2 methylbutanol  NAD, EC 1.1.1.1, 1.1.1.2
   2_methylbutyraldehyde + H + Nicotinamide adenine dinucleotide reduced → 2 methyl 1 butanol + NAD+  (cytosol)
   Genes: ADH5 or ADH2 or SFA1 or ADH4 or ADH1

5. 4 Methyl 2 oxopentanoate decarboxylase, EC 4.1.1.1
   4 Methyl 2 oxopentanoate + H → 3_Methylbutanal + CO2  (cytosol)
   Genes: THI3 or ARO10

6. Aldehyde dehydrogenase  isoamyl alcohol  NAD, EC 1.1.1.1, 1.1.1.265
   3_Methylbutanal + H + Nicotinamide adenine dinucleotide reduced → Isoamyl_alcohol + NAD+  (cytosol)
   Genes: SFA1 or ADH4 or ADH2 or ADH1 or ADH5

7. Aldehyde dehydrogenase  2 methylbutanol  NAD   mitochondrial, EC 1.1.1.1, 1.1.1.2
   2_methylbutyraldehyde + H + Nicotinamide adenine dinucleotide reduced → 2 methyl 1 butanol + NAD+  (mitochondrion)
   Genes: ADH3

8. Aldehyde dehydrogenase  isobutyl alcohol  NAD   mitochondrial, EC 1.1.1.1
   2_methylpropanal + H + Nicotinamide adenine dinucleotide reduced → isobutyl_alcohol + NAD+  (mitochondrion)
   Genes: ADH3

9. Aldehyde dehydrogenase  isoamyl alcohol  NAD   mitochondrial, EC 1.1.1.1, 1.1.1.265
   3_Methylbutanal + H + Nicotinamide adenine dinucleotide reduced → Isoamyl_alcohol + NAD+  (mitochondrion)
   Genes: ADH3

10. Aldehyde dehydrogenase  2 phenylethanol  NAD, EC 1.1.1.1, 1.1.1.90
   H + Nicotinamide adenine dinucleotide reduced + Phenylacetaldehyde → 2_phenylethanol + NAD+  (cytosol)
   Genes: ADH4 or ADH2 or SFA1 or ADH1 or ADH5

11. Aldehyde dehydrogenase  2 phenylethanol  NAD   mitochondrial, EC 1.1.1.1, 1.1.1.90
   H + Nicotinamide adenine dinucleotide reduced + Phenylacetaldehyde → 2_phenylethanol + NAD+  (mitochondrion)
   Genes: ADH3

12. Aldehyde dehydrogenase  tryptophol  NAD, EC 1.1.1.190
   H + Indole 3 acetaldehyde + Nicotinamide adenine dinucleotide reduced → Indole 3 ethanol + NAD+  (cytosol)
   Genes: ADH4 or SFA1 or ADH2 or ADH5 or ADH1

13. Aldehyde dehydrogenase  tryptophol  NAD   mitochondrial, EC 1.1.1.190
   H + Indole 3 acetaldehyde + Nicotinamide adenine dinucleotide reduced → Indole 3 ethanol + NAD+  (mitochondrion)
   Genes: ADH3

Genes: PDC5, PDC1, PDC6, THI3, ARO10, ADH5, ADH2, SFA1, ADH4, ADH1, ADH3